Pentose phosphate pathway in Methanosarcina acetivorans
Subsystem of all_models_refined (auz107/DS_Lab), a genome-scale metabolic model of Methanosarcina acetivorans. It holds 5 reactions.
The model file names no subsystems; reactions are grouped by the subsystem or pathway that their identifiers have in BiGG, VMH, KEGG or MetaCyc, so a group may be only a fragment of its pathway.

reaction | equation | compartment | EC | gene rule | PMID
ribose-5-phosphate isomerase | Alpha-D-Ribose 5-phosphate <-> ru5p-D | cytosol | 5.3.1.6 | - | -
ribulose 5-phosphate 3-epimerase | ru5p-D <-> xu5p-D | cytosol | 5.1.3.1 | - | -
transketolase | Alpha-D-Ribose 5-phosphate + xu5p-D <-> Glyceraldehyde 3-phosphate + Sedoheptulose 7-phosphate | cytosol | 2.2.1.1 | - | -
transaldolase | Glyceraldehyde 3-phosphate + Sedoheptulose 7-phosphate <-> D-Fructose 6-phosphate + D-Erythrose 4-phosphate | cytosol | 2.2.1.2 | - | -
transketolase | xu5p-D + D-Erythrose 4-phosphate <-> D-Fructose 6-phosphate + Glyceraldehyde 3-phosphate | cytosol | 2.2.1.1 | - | -